Tryptophan metabolism in an organism or community that the file does not name
Subsystem of Oleispira_sp_MAG_03_testmultiplegenomes (TheMEMOLab/SalmonMicrobialGenomeAtlas_SMGA), a genome-scale metabolic model of an organism or community that the file does not name. It holds 9 reactions and 11 genes.

1. Acetyl Coenzyme A C-Acetyltransferase (ACACT1r), EC 2.3.1.9
   2 Acetyl-CoA <=> Acetoacetyl-CoA + CoA  (cytosol)
   Genes: (Oleispira_sp._MAG_03__testmultiplegenomes.RAST.CDS.1697 or Oleispira_sp._MAG_03__testmultiplegenomes.RAST.CDS.2269) or (Oleispira_sp._MAG_03__testmultiplegenomes.RAST.CDS.3464 or Oleispira_sp._MAG_03__testmultiplegenomes.RAST.CDS.2269 or Oleispira_sp._MAG_03__testmultiplegenomes.RAST.CDS.1923)

2. anthranilate synthase (ANS), EC 4.1.3.27
   chorismate + L-glutamine => anthranilate + L-glutamate + H+ + Pyruvate  (cytosol)
   Genes: Oleispira_sp._MAG_03__testmultiplegenomes.RAST.CDS.27 and Oleispira_sp._MAG_03__testmultiplegenomes.RAST.CDS.26

3. anthranilate phosphoribosyltransferase (ANPRT), EC 2.4.2.18
   anthranilate + 5-Phospho-alpha-D-ribose 1-diphosphate => Diphosphate + N-(5-Phospho-D-ribosyl)anthranilate  (cytosol)
   Genes: Oleispira_sp._MAG_03__testmultiplegenomes.RAST.CDS.25

4. phosphoribosylanthranilate isomerase (PRAI), EC 5.3.1.24
   N-(5-Phospho-D-ribosyl)anthranilate <=> 1-(2-Carboxyphenylamino)-1-deoxy-D-ribulose 5-phosphate  (cytosol)
   Genes: Oleispira_sp._MAG_03__testmultiplegenomes.RAST.CDS.2810

5. indole-3-glycerol-phosphate synthase (IGPS), EC 4.1.1.48
   1-(2-Carboxyphenylamino)-1-deoxy-D-ribulose 5-phosphate + H+ => C-(3-Indolyl)-glycerol 3-phosphate + CO2 + H2O  (cytosol)
   Genes: Oleispira_sp._MAG_03__testmultiplegenomes.RAST.CDS.24

6. tryptophan synthase (indoleglycerol phosphate) (TRPS1), EC 4.2.1.20
   C-(3-Indolyl)-glycerol 3-phosphate + L-serine => Glyceraldehyde 3-phosphate + H2O + L-tryptophan  (cytosol)
   Genes: Oleispira_sp._MAG_03__testmultiplegenomes.RAST.CDS.2808 and Oleispira_sp._MAG_03__testmultiplegenomes.RAST.CDS.2809

7. (1S,2R)-1-C-(indol-3-yl)glycerol 3-phosphate (TRPS3r)
   C-(3-Indolyl)-glycerol 3-phosphate <=> Glyceraldehyde 3-phosphate + Indole  (cytosol)
   Genes: Oleispira_sp._MAG_03__testmultiplegenomes.RAST.CDS.2809 and Oleispira_sp._MAG_03__testmultiplegenomes.RAST.CDS.2808

8. tryptophan synthase (indole) (TRPS2), EC 4.2.1.122, 4.2.1.20
   Indole + L-serine => H2O + L-tryptophan  (cytosol)
   Genes: Oleispira_sp._MAG_03__testmultiplegenomes.RAST.CDS.2809 and Oleispira_sp._MAG_03__testmultiplegenomes.RAST.CDS.2808

9. anthranilate synthase 2 (ANS2), EC 4.1.3.27
   chorismate + Ammonium => anthranilate + H2O + H+ + Pyruvate  (cytosol)
   Genes: Oleispira_sp._MAG_03__testmultiplegenomes.RAST.CDS.26 and Oleispira_sp._MAG_03__testmultiplegenomes.RAST.CDS.27